Lactobacillus paracasei strain L9D (Tjmoutinho/Lactobacillus): Pentose phosphate pathway
Organism: Lacticaseibacillus paracasei
18 reactions and 24 genes.
The model file names no subsystems; reactions are grouped by the subsystem or pathway that their identifiers have in BiGG, VMH, KEGG or MetaCyc, so a group may be only a fragment of its pathway.

1. beta-D-Glucose:NAD+ 1-oxoreductase (rxn01108_c), EC 1.1.1.118, 1.1.1.47
   NAD + beta-D-Glucose <=> NADH + H+ + Gluconolactone  (cytosol)
   Genes: 1597__SBML_DOT.SBML_DOT__peg_._847 or 1597__SBML_DOT.SBML_DOT__peg_._847

2. beta-D-Glucose:NADP+ 1-oxoreductase (rxn01109_c), EC 1.1.1.119, 1.1.1.47
   NADP + beta-D-Glucose <=> NADPH + H+ + Gluconolactone  (cytosol)
   Genes: 1597__SBML_DOT.SBML_DOT__peg_._847 or 1597__SBML_DOT.SBML_DOT__peg_._847

3. ATP:D-ribose 5-phosphotransferase (rxn00772_c), EC 2.7.1.15
   ATP + D-Ribose <=> ADP + H+ + ribose-5-phosphate  (cytosol)
   Genes: 1597__SBML_DOT.SBML_DOT__peg_._2603

4. ATP:D-ribose-5-phosphate diphosphotransferase (rxn00770_c), EC 2.7.6.1
   ATP + ribose-5-phosphate <=> AMP + H+ + PRPP  (cytosol)
   Genes: 1597__SBML_DOT.SBML_DOT__peg_._1746 or 1597__SBML_DOT.SBML_DOT__peg_._77

5. D-Ribose 1,5-phosphomutase (rxn00778_c), EC 5.4.2.2, 5.4.2.7
   Ribose 1-phosphate <=> ribose-5-phosphate  (cytosol)
   Genes: 1597__SBML_DOT.SBML_DOT__peg_._869 or 1597__SBML_DOT.SBML_DOT__peg_._1186

6. ATP:2-dehydro-3-deoxy-D-gluconate 6-phosphotransferase (rxn01123_c), EC 2.7.1.178, 2.7.1.45
   ATP + 2-keto-3-deoxygluconate <=> ADP + H+ + 2-Keto-3-deoxy-6-phosphogluconate  (cytosol)
   Genes: 1597__SBML_DOT.SBML_DOT__peg_._1953 or 1597__SBML_DOT.SBML_DOT__peg_._886

7. 2-dehydro-3-deoxy-D-gluconate-6-phosphate D-glyceraldehyde-3-phosphate-lyase (rxn03884_c), EC 4.1.2.-, 4.1.2.14
   2-Keto-3-deoxy-6-phosphogluconate <=> Pyruvate + Glyceraldehyde3-phosphate  (cytosol)
   Genes: (1597__SBML_DOT.SBML_DOT__peg_._1337 or 1597__SBML_DOT.SBML_DOT__peg_._2668 or 1597__SBML_DOT.SBML_DOT__peg_._2669 or 1597__SBML_DOT.SBML_DOT__peg_._2943) and (1597__SBML_DOT.SBML_DOT__peg_._1337 or 1597__SBML_DOT.SBML_DOT__peg_._2943)

8. sedoheptulose-7-phosphate:D-glyceraldehyde-3-phosphate glyceronetransferase (rxn01333_c), EC 2.2.1.2
   Glyceraldehyde3-phosphate + Sedoheptulose7-phosphate <=> D-fructose-6-phosphate + D-Erythrose4-phosphate  (cytosol)
   Genes: 1597__SBML_DOT.SBML_DOT__peg_._1325

9. 2-deoxy-D-ribose-5-phosphate acetaldehyde-lyase (D-glyceraldehyde-3-phosphate-forming) (rxn00784_c), EC 4.1.2.4
   deoxyribose-5-phosphate <=> Acetaldehyde + Glyceraldehyde3-phosphate  (cytosol)
   Genes: 1597__SBML_DOT.SBML_DOT__peg_._2390 or 1597__SBML_DOT.SBML_DOT__peg_._870

10. ATP:(R)-glycerate 2-phosphotransferase (rxn08647_c), EC 2.7.1.-, 2.7.1.165, 2.7.1.31
   ATP + Glycerate <=> ADP + H+ + 2-Phospho-D-glycerate  (cytosol)
   Genes: 1597__SBML_DOT.SBML_DOT__peg_._1861

11. 2-Deoxy-D-ribose 1-phosphate 1,5-phosphomutase (rxn01986_c), EC 5.4.2.7
   deoxyribose-1-phosphate <=> deoxyribose-5-phosphate  (cytosol)
   Genes: 1597__SBML_DOT.SBML_DOT__peg_._869

12. Deoxyribokinase (rxn01987_c), EC 2.7.1.15
   ADP + H+ + deoxyribose-5-phosphate <=> ATP + Thyminose  (cytosol)
   Genes: 1597__SBML_DOT.SBML_DOT__peg_._2603

13. ATP:D-Gluconate 6-phosphotransferase (rxn01275_c), EC 2.7.1.12
   ATP + GLCN <=> ADP + H+ + 6-Phospho-D-gluconate  (cytosol)
   Genes: 1597__SBML_DOT.SBML_DOT__peg_._2738 or 1597__SBML_DOT.SBML_DOT__peg_._2738

14. 6-Phospho-D-gluconate:NADP+ 2-oxidoreductase (decarboxylating) (rxn01115_c), EC 1.1.1.351, 1.1.1.44
   NADP + 6-Phospho-D-gluconate => NADPH + CO2 + D-Ribulose5-phosphate  (cytosol)
   Genes: 1597__SBML_DOT.SBML_DOT__peg_._1029 or 1597__SBML_DOT.SBML_DOT__peg_._1304 or 1597__SBML_DOT.SBML_DOT__peg_._2739

15. D-Ribulose-5-phosphate 3-epimerase (rxn01116_c), EC 5.1.3.1
   D-Ribulose5-phosphate <=> D-Xylulose5-phosphate  (cytosol)
   Genes: 1597__SBML_DOT.SBML_DOT__peg_._1663

16. D-Xylulose 5-phosphate D-glyceraldehyde-3-phosphate-lyase (adding phosphate; acetyl-phosphate-forming) (rxn01187_c), EC 4.1.2.22, 4.1.2.9
   Phosphate + D-Xylulose5-phosphate => H2O + Glyceraldehyde3-phosphate + Acetylphosphate  (cytosol)
   Genes: 1597__SBML_DOT.SBML_DOT__peg_._2801

17. beta-D-Glucose-6-phosphate:NADP+ 1-oxoreductase (rxn01975_c), EC 1.1.1.49
   NADP + beta-D-Glucose 6-phosphate <=> NADPH + H+ + 6-phospho-D-glucono-1-5-lactone  (cytosol)
   Genes: 1597__SBML_DOT.SBML_DOT__peg_._2320

18. 6-Phospho-D-glucono-1,5-lactone lactonohydrolase (rxn01476_c), EC 3.1.1.31
   H2O + 6-phospho-D-glucono-1-5-lactone => H+ + 6-Phospho-D-gluconate  (cytosol)
   Genes: 1597__SBML_DOT.SBML_DOT__peg_._1109